KBase model GCF_000012685.1, a genome-scale metabolic model of Myxococcus xanthus DK 1622: subsystems with one or two reactions
The model file names no subsystems; reactions are grouped by the subsystem or pathway that their identifiers have in BiGG, VMH, KEGG or MetaCyc, so a group may be only a fragment of its pathway.

Benzoate degradation
- NADP + (S)-3-Hydroxybutyryl-CoA <=> NADPH + H+ + Acetoacetyl-CoA in the cytosol. (S)-3-Hydroxybutanoyl-CoA:NADP+ oxidoreductase (EC 1.1.1.157), encoded by MXAN_RS18435 and MXAN_RS10530.
- H2O + 3-oxoadipate-enol-lactone => H+ + 3-Oxoadipate in the cytosol. 4-Carboxymethylbut-3-en-4-olide enol-lactonohydrolase (EC 3.1.1.24), encoded by MXAN_RS35400 and MXAN_RS19310.

Cysteine Metabolism
- H2O + ATP + GTP + Sulfate <=> Phosphate + PPi + GDP + H+ + APS in the cytosol. Sulfate adenyltransferase, encoded by cysD and MXAN_RS11290.
- H2S2O3 + O-Acetyl-L-serine + trdrd => Acetate + H+ + Sulfite + L-Cysteine + trdox in the cytosol. O3-acetyl-L-serine:thiosulfate 2-amino-2-carboxyethyltransferase (reducing, L-cysteine-forming) (EC 2.5.1.47, 2.5.1.49), encoded by cysK and MXAN_RS04770.

superpathway of (Kdo)2-lipid A biosynthesis
- D-Arabinose5-phosphate <=> D-Ribulose5-phosphate in the cytosol. D-arabinose-5-phosphate aldose-ketose-isomerase (EC 5.3.1.13), encoded by MXAN_RS28720.

(aminomethyl)phosphonate degradation
- H2O + PPi => 2 Phosphate + H+ in the cytosol. diphosphate phosphohydrolase (EC 3.6.1.1), encoded by MXAN_RS27025 and MXAN_RS04130 and MXAN_RS11965.

Methionine Metabolism
- L-Serine + Homocysteine <=> H2O + Cystathionine in the cytosol. L-Serine hydro-lyase (adding homocysteine) (EC 4.2.1.22), encoded by MXAN_RS09895.

Transport, Vacuolar
- H2O [cytosol] => H2O [extracellular space]. H2Ot5, no gene assigned.
- L-Glutamate [extracellular space] + H+ [extracellular space] <=> L-Glutamate [cytosol] + H+ [cytosol]. GLUt2, encoded by MXAN_RS11620.

Purine and Pyrimidine Biosynthesis
- S-Dihydroorotate + Menaquinone 8 => Orotate + Menaquinol 8 in the cytosol. dihydroorotic acid (menaquinone-8) (EC 1.3.3.1), encoded by MXAN_RS14670.

poly(ribitol phosphate) wall teichoic acid biosynthesis I (B. subtilis)
- UDP-N-acetyl-D-mannosamine + Undecaprenyl diphospho N-acetyl-glucosamine <=> UDP + N-Acetyl-beta-D-mannosaminyl-1,4-N-acetyl-D- glucosaminyldiphosphoundecaprenol in the cytosol. UDP-N-acetyl-D-mannosamine:N-acetyl-beta-D-glucosaminyldiphosphoundecaprenol beta-1,4-N-acetylmannosaminyltransferase (EC 2.4.1.187), encoded by epsA.

Cyanoamino acid metabolism
- L-Glutamate + L-3-Cyanoalanine <=> H2O + gamma-Glutamyl-beta-cyanoalanine in the cytosol. (5-Glutamyl)-peptide:amino-acid 5-glutamyltransferase (EC 2.3.2.2), encoded by ggt.

Teichoic acid biosynthesis
- Isopentenyldiphosphate + all-trans-Hexaprenyl diphosphate => PPi + H+ + all-trans-Heptaprenyl diphosphate in the cytosol. trans-hexaprenyltranstransferase (EC 2.5.1.-, 2.5.1.30), encoded by MXAN_RS17840.

superpathway of phospholipid biosynthesis I (bacteria)
- Glycerol-3-phosphate + strcoa => CoA + 1-octadecanoyl-sn-glycerol 3-phosphate in the cytosol. acyl-CoA:sn-glycerol-3-phosphate 1-O-acyltransferase (EC 2.3.1.15), encoded by MXAN_RS15935 or (plsX and plsY and plsX).

Carbon fixation in photosynthetic organisms
- Sedoheptulose 1,7-bisphosphate <=> Glycerone-phosphate + D-Erythrose4-phosphate in the cytosol. Sedoheptulose 1,7-bisphosphate D-glyceraldehyde-3-phosphate-lyase (EC 4.1.2.-, 4.1.2.13), encoded by MXAN_RS18160.
- D-fructose-6-phosphate + Glyceraldehyde3-phosphate <=> D-Xylulose5-phosphate + D-Erythrose4-phosphate in the cytosol. D-Fructose 6-phosphate:D-glyceraldehyde-3-phosphate glycolaldehyde transferase (EC 2.2.1.1), encoded by tkt.

Peptidoglycan Metabolism
- ATP + NH3 + Undecaprenyl-diphospho-N-acetylmuramoyl-(N-acetylglucosamine)-L-alanyl-D-glutamyl-L-lysyl-D-alanyl-D-alanine => ADP + Phosphate + H+ + Undecaprenyl-diphospho-N-acetylmuramoyl-(N-acetylglucosamine)-L-alanyl-D-glutaminyl-L-lysyl-D-alanyl-D-alanine in the cytosol. Undecaprenyl-diphospho-N-acetylmuramoyl-(N-acetylglucosamine)- (EC 6.3.1.2), encoded by MXAN_RS04380.

Aminobenzoate degradation
- H2O + Benzamide => NH3 + Benzoate in the cytosol. Acylamide aminohydrolase (EC 3.5.1.4), encoded by MXAN_RS10020.
- H2O + 4-Nitrophenyl phosphate => Phosphate + PNP in the cytosol. 4-Nitrophenyl phosphate phosphohydrolase (EC 3.1.3.1, 3.1.3.2, 3.1.3.41), encoded by MXAN_RS21650 and MXAN_RS06735.

Galactose metabolism
- ATP + D-Tagatose 6-phosphate <=> ADP + H+ + D-Tagatose 1,6-biphosphate in the cytosol. ATP:D-tagatose-6-phosphate 1-phosphotransferase (EC 2.7.1.11, 2.7.1.144, 2.7.1.56), encoded by MXAN_RS11465 or (MXAN_RS19530 and MXAN_RS30870).
- UDP-glucose <=> UDP-galactose in the cytosol. UDPglucose 4-epimerase (EC 5.1.3.2), encoded by MXAN_RS19580 and MXAN_RS07960 and MXAN_RS07435 and MXAN_RS09445 and MXAN_RS07955 and MXAN_RS07755 and MXAN_RS16995.

superoxide radicals degradation
- 2 H+ + 2 O2- => O2 + H2O2 in the cytosol. Superoxide:superoxide oxidoreductase (EC 1.15.1.1), encoded by MXAN_RS23455 or MXAN_RS28420.

superpathway of chorismate metabolism
- H2O + GTP => Formate + H+ + 7,8-Dihydroneopterin 3'-triphosphate in the cytosol. GTP 7,8-8,9-dihydrolase (EC 3.5.4.16), encoded by folE.
- 1-4-Dihydroxy-2-naphthoate + Farnesylfarnesylgeraniol => CO2 + PPi + 2-Demethylmenaquinol 8 in the cytosol. 1,4-dihydroxy-2-naphthoate octaprenyltransferase (EC 2.5.1.74), no gene assigned.

choline-O-sulfate degradation
- H2O + Choline sulfate => Sulfate + H+ + Choline in the cytosol. Choline sulfate sulfohydrolase (EC 3.1.6.6), encoded by MXAN_RS13230 and MXAN_RS21935 and MXAN_RS36915.

Nitrogen metabolism
- H+ + H2CO3 <=> H2O + CO2 in the cytosol. carbonate hydro-lyase (carbon-dioxide-forming) (EC 4.2.1.1), encoded by MXAN_RS23245 and MXAN_RS02995 and MXAN_RS23250.
- 2 H2O + NH3 + 6 Cytochrome c3+ <=> 8 H+ + Nitrite + 6 Cytochrome c2+ in the cytosol. ammonia:ferricytochrome-c oxidoreductase (EC 1.7.2.2), encoded by MXAN_RS10660.

Citric Acid Cycle
- Fumarate + Menaquinol 8 <=> Succinate + Menaquinone 8 in the cytosol. fumarate reductase (EC 1.3.99.1), encoded by (sdhA and MXAN_RS25390) or MXAN_RS05145 or (sdhB and MXAN_RS25390 and sdhA and MXAN_RS25380).
- Fumarate + 2-Demethylmenaquinol 8 <=> Succinate + 2-Demethylmenaquinone 8 in the cytosol. fumarate reductase (EC 1.3.99.1), encoded by (MXAN_RS25390 and sdhA) or MXAN_RS05145 or (sdhB and MXAN_RS25390 and sdhA and MXAN_RS25380).

Oxidoreduction of electron transfer metabolites
- NADH [cytosol] + 4.5 H+ [cytosol] + Ubiquinone-8 [cytosol] <=> NAD [cytosol] + 3.5 H+ [extracellular space] + Ubiquinol-8 [cytosol]. NADH dehydrogenase (ubiquinone-8 & 3.5 protons) (EC 1.6.5.3), encoded by MXAN_RS05185 and MXAN_RS13240 and MXAN_RS05190 and MXAN_RS05215 and MXAN_RS13210 and nuoD and MXAN_RS13215 and MXAN_RS13225 and nuoF and nuoK and nuoL and MXAN_RS13245 and MXAN_RS13205 and MXAN_RS05205.

rubber biosynthesis
- Isopentenyldiphosphate + Farnesyldiphosphate => PPi + H+ + trans,trans,cis-Geranylgeranyl diphosphate in the cytosol. Farnesyl diphosphate:Isopentenyl diphosphate farnesyl cistransferase (EC 2.5.1.-), encoded by uppS.

Lipid A-core biosynthesis (E. coli K-12)
- 3 H+ + kdo2-lipid a + ADP-L-glycero-D-manno-heptose => ADP + heptosyl-kdo2-lipidA in the cytosol. heptosyltransferase I (LPS core synthesis) (EC 2.4.-.-), no gene assigned.
- ADP-L-glycero-D-manno-heptose + heptosyl-kdo2-lipidA <=> ADP + heptosyl-heptosyl-kdo2-lipidA in the cytosol. heptosyltransferase II (LPS core synthesis) (EC 2.-.-.-), encoded by MXAN_RS22870.

heterolactic fermentation
- NAD + 6-Phospho-D-gluconate <=> NADH + CO2 + D-Ribulose5-phosphate in the cytosol. rxn11040 (EC 1.1.1.343, 1.1.1.44), encoded by gnd.

ATP biosynthesis
- ADP [cytosol] + Phosphate [cytosol] + 4 H+ [extracellular space] <=> H2O [cytosol] + ATP [cytosol] + 3 H+ [cytosol]. F(1)-ATPase (EC 3.6.3.14, 7.1.2.2), encoded by MXAN_RS33510 and atpD and MXAN_RS01950 and atpH and atpG and atpA.

adenosylcobalamin biosynthesis II (aerobic)
- S-Adenosyl-L-methionine + UroporphyrinogenIII <=> S-Adenosyl-homocysteine + H+ + Precorrin 1 in the cytosol. S-adenosyl-L-methionine:uroporphyrinogen-III C-methyltransferase (EC 2.1.1.107), encoded by cobA.
- S-Adenosyl-L-methionine + Precorrin 1 <=> S-Adenosyl-homocysteine + Precorrin 2 in the cytosol. S-adenosyl-L-methionine:precorrin-1 C-methyltransferase (EC 2.1.1.107), encoded by cobA.

D-Alanine metabolism
- L-Alanine <=> D-Alanine in the cytosol. alanine racemase (EC 5.1.1.1), encoded by alr.
- ATP + 2 D-Alanine => ADP + Phosphate + H+ + Ala-Ala in the cytosol. D-AlanineD-Alanine ligase (ADP-forming) (EC 6.3.2.4), no gene assigned.

Butanoate metabolism
- ATP + CoA + Acetoacetate => PPi + AMP + H+ + Acetoacetyl-CoA in the cytosol. Acetoacetate:CoA ligase (AMP-forming) (EC 6.2.1.16), encoded by MXAN_RS07645 or (MXAN_RS07645 and MXAN_RS17045 and MXAN_RS21400 and MXAN_RS14330 and MXAN_RS22305 and MXAN_RS01065 and MXAN_RS32120 and MXAN_RS07795 and MXAN_RS12255 and MXAN_RS07420 and MXAN_RS21950 and MXAN_RS20885 and MXAN_RS01105 and MXAN_RS34610).

superpathway of methylglyoxal degradation
- D-Lactate + Ubiquinone-8 => Pyruvate + Ubiquinol-8 in the cytosol. D-lactate dehydrogenase (EC 1.1.-.-, 1.1.2.4, 1.1.5.-), encoded by MXAN_RS34695.

aerobic respiration I (cytochrome c)
- NADH + H+ + Ubiquinone-8 => NAD + Ubiquinol-8 in the cytosol. dihydronicotinamide adenine dinucleotide-coenzyme Q reductase (EC 1.6.5.2, 1.6.5.3, 1.6.5.9), encoded by MXAN_RS01880 and MXAN_RS06995.
- Succinate + Ubiquinone-8 <=> Fumarate + Ubiquinol-8 in the cytosol. fumarate reductase complex (i.e. FRD, involved in anaerobic respiration, repressed in aerobic respiration) (EC 1.3.5.1, 1.3.99.1), encoded by (sdhA and MXAN_RS25390) or MXAN_RS05145 or (sdhB and MXAN_RS25390 and sdhA and MXAN_RS25380).

ophiobolin F biosynthesis
- Isopentenyldiphosphate + Geranylgeranyl diphosphate => PPi + H+ + pendp in the cytosol. geranylgeranyl-diphosphate:isopentenyl-diphosphate transtransferase (EC 2.5.1.81), encoded by MXAN_RS17840.

enterobacterial common antigen biosynthesis
- UDP-N-acetylglucosamine + Undecaprenylphosphate <=> UMP + Undecaprenyl diphospho N-acetyl-glucosamine in the cytosol. UDP-N-acetyl-D-glucosamine:undecaprenyl-phosphate N-acetyl-D-glucosamine phosphotransferase (EC 2.7.8.33), encoded by MXAN_RS05015 and MXAN_RS11210.

Quinone Biosynthesis
- Isopentenyldiphosphate + pendp => PPi + H+ + all-trans-Hexaprenyl diphosphate in the cytosol. PPTT (EC 2.5.1.-, 2.5.1.33), encoded by MXAN_RS17840.

Selenocompound metabolism
- H2O + ATP + Selenide <=> Phosphate + AMP + 2 H+ + Selenophosphate in the cytosol. ATP:selenide, water phosphotransferase (EC 2.7.9.3), encoded by selD.

long-chain fatty acid activation
- ATP + CoA + ocdca => PPi + AMP + H+ + strcoa in the cytosol. acyl-coenzyme A ligase (EC 6.2.1.3), encoded by MXAN_RS21950 and MXAN_RS07645 and MXAN_RS17045 and MXAN_RS21400 and MXAN_RS22305 and MXAN_RS01065 and MXAN_RS12255 and MXAN_RS32120 and MXAN_RS07795 and MXAN_RS07420 and MXAN_RS14330 and MXAN_RS20885 and MXAN_RS01105 and MXAN_RS34610.
- ATP + CoA + Myristic acid => PPi + AMP + H+ + Myristoyl-CoA in the cytosol. acyl-coenzyme A ligase (EC 6.2.1.3), encoded by MXAN_RS07645 and MXAN_RS17045 and MXAN_RS21400 and MXAN_RS14330 and MXAN_RS22305 and MXAN_RS01065 and MXAN_RS32120 and MXAN_RS07795 and MXAN_RS12255 and MXAN_RS07420 and MXAN_RS21950 and MXAN_RS20885 and MXAN_RS01105 and MXAN_RS34610.

Methionine and cysteine metabolism
- Succinate + H+ + Cystathionine <=> L-Cysteine + O-Succinyl-L-homoserine in the cytosol. O-Succinyl-L-homoserine succinate-lyase (adding cysteine) (EC 2.5.1.48), encoded by MXAN_RS04665.

Valine, leucine, and isoleucine metabolism
- NAD + 3-Hydroxyisobutyrate <=> NADH + H+ + 3-Oxo-2-methylpropanoate in the cytosol. 3-Hydroxy-2-methylpropanoate:NAD+ oxidoreductase (EC 1.1.1.31), encoded by MXAN_RS23070 or (MXAN_RS24960 and MXAN_RS18435 and MXAN_RS33820 and fadJ).
- NADH + H+ + Dimethylacryloyl-CoA => NAD + Isovaleryl-CoA in the cytosol. acyl-CoA dehydrogenase (isovaleryl-CoA) (EC 1.3.99.10), no gene assigned.

Carbon fixation pathways in prokaryotes
- Fumarate + FADH2 => FAD + Succinate + H+ in the cytosol. Succinate:(acceptor) oxidoreductase (EC 1.3.99.1), encoded by MXAN_RS25380 and MXAN_RS25390 and sdhB and sdhA and MXAN_RS05145.

superpathway of cytosolic glycolysis (plants), pyruvate dehydrogenase and TCA cycle
- NAD + CoA + 2-Oxoglutarate <=> NADH + CO2 + Succinyl-CoA in the cytosol. 2-Oxoglutarate dehydrogenase complex (EC 1.2.1.M9, 1.2.4.2, 1.8.1.4), encoded by MXAN_RS29280 or odhB.

Styrene degradation
- H2O + Acrylamide => NH3 + Acrylate in the cytosol. AMID5 (EC 3.5.1.4), encoded by MXAN_RS10020.

trehalose biosynthesis I
- UDP-glucose + D-glucose-6-phosphate <=> UDP + Trehalose 6-phosphate in the cytosol. UDPglucose:D-glucose-6-phosphate 1-alpha-D-glucosyltransferase (EC 2.4.1.15), encoded by MXAN_RS05745.

Nucleotide Metabolism
- AMP + Triphosphate <=> ADP + PPi in the cytosol. adenylate kinase (Inorganic triphosphate), encoded by MXAN_RS16095.

arsenic detoxification (mammals)
- Arsenite [cytosol] <=> Arsenite [extracellular space]. arsenite transporter via uniport, encoded by MXAN_RS18620.

superpathway of histidine, purine, and pyrimidine biosynthesis
- S-Dihydroorotate + Ubiquinone-8 => Orotate + Ubiquinol-8 in the cytosol. (S)-dihydroorotate:quinone oxidoreductase (EC 1.3.3.1, 1.3.5.2), encoded by MXAN_RS14670.

Transport, Outer Membrane Porin
- K+ [extracellular space] <=> K+ [cytosol]. Potassium uptake (EC 1.A.1.-.-), encoded by MXAN_RS02940 and MXAN_RS13565.

Respiration
- NADP + H+ + Reducedferredoxin <=> NADPH + Oxidizedferredoxin in the cytosol. Ferredoxin:NADP+ oxidoreductase (EC 1.18.1.2), encoded by MXAN_RS26420.

sedoheptulose bisphosphate bypass
- ATP + Sedoheptulose7-phosphate <=> ADP + H+ + Sedoheptulose 1,7-bisphosphate in the cytosol. ATP:Sedoheptulose 7-phosphate 1-phosphotransferase (EC 2.7.1.11), encoded by MXAN_RS19530 and MXAN_RS30870.

Alternate Carbon
- S-Adenosyl-L-methionine + trans-Aconitate <=> S-Adenosyl-homocysteine + (E)-3-(Methoxycarbonyl)pent-2-enedioate in the cytosol. S-adenosyl-L-methionine:(E)-prop-1-ene-1,2,3-tricarboxylate 2'-O-methyltransferase (EC 2.1.1.144), encoded by MXAN_RS32245.

pentose phosphate pathway (oxidative branch) I
- NADP + D-glucose-6-phosphate <=> NADPH + H+ + 6-phospho-D-glucono-1-5-lactone in the cytosol. D-glucose-6-phosphate:NADP+ 1-oxidoreductase (EC 1.1.1.363, 1.1.1.49), encoded by zwf.

Fatty acid activation
- ATP + CoA + octadecenoate => PPi + AMP + Octadecenoyl-CoA in the cytosol. fatty-acid--CoA ligase (octadecenoate), encoded by MXAN_RS21950 and MXAN_RS07645 and MXAN_RS17045 and MXAN_RS21400 and MXAN_RS22305 and MXAN_RS01065 and MXAN_RS12255 and MXAN_RS07795 and MXAN_RS32120 and MXAN_RS07420 and MXAN_RS14330 and MXAN_RS20885 and MXAN_RS01105 and MXAN_RS34610.

Lipids
- 12 NADPH + Acetyl-CoA + 17 H+ + 6 Malonyl-CoA => 5 H2O + 12 NADP + 7 CoA + 6 CO2 + Myristic acid in the cytosol. b-ketoacyl synthetase (n-C14:0), no gene assigned.

Threonine and Lysine Metabolism
- NADPH + NH3 + 2 H+ + tetrahydrodipicolinate => NADP + meso-2,6-Diaminopimelate in the cytosol. diaminopimelate dehydrogenase, no gene assigned.

L-lysine biosynthesis I
- Pyruvate + L-Aspartate4-semialdehyde => 2 H2O + H+ + Dihydrodipicolinate in the cytosol. L-Aspartate-4-semialdehyde hydro-lyase (adding pyruvate and cyclizing) (EC 4.2.1.52), no gene assigned.

Fatty acid synthesis
- 15 NADPH + Acetyl-CoA + 22 H+ + 8 Malonyl-CoA => 7 H2O + 15 NADP + 9 CoA + 8 CO2 + octadecenoate in the cytosol. b-ketoacyl synthetase (n-C18:1), no gene assigned.

Transport, extracellular
- Ca2+ [extracellular space] + H+ [cytosol] => Ca2+ [cytosol] + H+ [extracellular space]. calcium transport in/out via proton antiporter (EC 2.A.19.-.-), no gene assigned.